One subsystem of MJR8396C (wtscott31/megasphaera-mjr8396c-gem), a genome-scale metabolic model of an organism or community that the file does not name: 3 reactions and 4 genes.

- MTTL + O-Acetyl-L-homoserine → H+ + L-Methionine + Acetate in the cytosol. O-acetyl-L-homoserine:methanethiol 3-amino-3-carboxypropyltransferase (EC 2.5.1.49), encoded by KQ958184_1_12 or KQ958210_1_53.
- O-Acetyl-L-homoserine + H2S → Homocysteine + Acetate in the cytosol. O-acetyl-L-homoserine:hydrogen sulfide S-(3-amino-3-carboxypropyl)transferase (EC 2.5.1.49), encoded by KQ958184_1_12 or KQ958210_1_53.
- O-Acetyl-L-serine + H2S2O3 + trdrd → H+ + Acetate + L-Cysteine + Sulfite + trdox in the cytosol. O3-acetyl-L-serine:thiosulfate 2-amino-2-carboxyethyltransferase (reducing, L-cysteine-forming) (EC 2.5.1.49), encoded by KQ958184_1_12 or KQ958189_1_12 or KQ958205_1_5 or KQ958210_1_53.

Subsystem: L-homocysteine biosynthesis